Exopolysaccharide biosynthesis - Corynebacterium pseudotuberculosis C231
KEGG pathway cpq00543
Organism: Corynebacterium pseudotuberculosis C231 (Prokaryotes > Bacteria > Actinomycetota > Corynebacterium)
Projected from a reference pathway through KEGG orthologs, so not all of it need apply to this organism.
Class: Metabolism > Glycan biosynthesis and metabolism

[Genes]
- CPC231_04230: undecaprenyl-phosphate alpha-N-acetylglucosaminyl 1-phosphate transferase [K02851; EC 2.7.8.33, 2.7.8.35]
- cysE (CPC231_08585): serine O-acetyltransferase [K00640; EC 2.3.1.30]
